sorbitol biosynthesis II in an organism or community that the file does not name
Subsystem of L_lactis_3A (DriesClose/Validation-PaRMMoSaHN), a genome-scale metabolic model of an organism or community that the file does not name. It holds 6 reactions and 2 genes.

1. D-Glucono-1,5-lactone lactonohydrolase (rxn01107_c0), EC 3.1.1.17
   H2O + Gluconolactone => H+ + GLCN  (cytosol)
   KEGG R01519; MetaNetX MNXR107037

2. ATP:D-Gluconate 6-phosphotransferase (rxn01275_c0), EC 2.7.1.12
   ATP + GLCN => H+ + ADP + 6-Phospho-D-gluconate  (cytosol)
   Genes: EABAIN_07790 or EABAIN_12015
   KEGG R01737; MetaNetX MNXR100390

3. L-Arabinono-1,5-lactone lactonohydrolase (rxn01829_c0), EC 3.1.1.17
   H2O + L-Arabinono-1,5-lactone => H+ + L-Arabinonate  (cytosol)

4. L-Gulono-1,4-lactone lactonohydrolase (rxn02100_c0), EC 3.1.1.17
   H2O + L-Gulonolactone <=> H+ + Gulonate  (cytosol)
   KEGG R02933; MetaNetX MNXR100250

5. epsilon-Caprolactone lactonohydrolase (rxn02663_c0), EC 3.1.1.17
   H2O + 2-Oxepanone => H+ + 6-Hydroxyhexanoate  (cytosol)
   KEGG R03751; MetaNetX MNXR108397

6. L-Dehydroascorbate lactonohydrolase (rxn03275_c0), EC 3.1.1.17
   H2O + Dehydroascorbate => 2,3-Dioxo-L-gulonate  (cytosol)
   KEGG R04785; MetaNetX MNXR97151

Genes: EABAIN_07790, EABAIN_12015